1,4-dimethylbenzene degradation to 4-methylbenzoate in an organism or community that the file does not name
Subsystem of AOryzifermentans (Anna-cell/mimeco), a genome-scale metabolic model of an organism or community that the file does not name. It holds 9 reactions and 10 genes.

1. 4-hydroxybenzaldehyde:NAD+ oxidoreductase (rxn00957_c0), EC 1.2.1.28
   H2O + NAD + p-Hydroxybenzaldehyde <-> 2 H+ + NADH + 4-Hydroxybenzoate  (cytosol)
   Genes: WP_006116615.1 or WP_063353568.1 or WP_089179393.1 or WP_089179402.1 or WP_089179531.1

2. Benzaldehyde:NAD+ oxidoreductase (rxn01032_c0), EC 1.2.1.29
   H2O + NAD + Benzaldehyde <-> 2 H+ + NADH + Benzoate  (cytosol)
   Genes: WP_006116615.1 or WP_063353568.1 or WP_089179393.1 or WP_089179402.1 or WP_089179531.1

3. cyclohexanol:NAD+ oxidoreductase (rxn01597_c0), EC 1.1.1.245
   H+ + NADH + Cyclohexanone <-> NAD + Hexalin  (cytosol)
   Genes: WP_089179392.1

4. Phenylethylalcohol:NAD+ oxidoreductase (rxn01902_c0), EC 1.1.1.1
   NAD + 2-phenylethanol <-> H+ + NADH + alpha-Tolualdehyde  (cytosol)
   Genes: WP_063353251.1 or WP_063354032.1

5. 4-Hydroxyphenylethanol:NAD+ oxidoreductase (rxn02996_c0), EC 1.1.1.1
   NAD + Tyrosol <-> H+ + NADH + 4-Hydroxyphenylacetaldehyde  (cytosol)
   Genes: WP_063353251.1 or WP_063354032.1

6. p-Methylbenzaldehyde:NADP+ oxidoreductase (rxn03601_c0), EC 1.2.1.7
   H2O + NADP + p-Tolualdehyde <-> 2 H+ + NADPH + Toluate  (cytosol)
   Genes: WP_006116615.1 or WP_035352195.1 or WP_035352199.1 or WP_063353568.1 or WP_089179393.1 or WP_089179402.1 or WP_089179531.1

7. rxn03934 (rxn03934_c0), EC 1.2.1.7
   H2O + NADP + o-Tolualdehyde <-> 2 H+ + NADPH + o-Toluate  (cytosol)
   Genes: WP_006116615.1 or WP_035352195.1 or WP_035352199.1 or WP_063353568.1 or WP_089179393.1 or WP_089179402.1 or WP_089179531.1

8. rxn03935 (rxn03935_c0), EC 1.2.1.7
   H2O + NADP + m-Tolualdehyde <-> 2 H+ + NADPH + m-toluate  (cytosol)
   Genes: WP_006116615.1 or WP_035352195.1 or WP_035352199.1 or WP_063353568.1 or WP_089179393.1 or WP_089179402.1 or WP_089179531.1

9. 3-hydroxybenzaldehyde:NAD+ oxidoreductase (rxn07482_c0), EC 1.2.1.28
   H2O + NAD + 3-Hydroxybenzaldehyde <-> 2 H+ + NADH + 3-Hydroxybenzoate  (cytosol)
   Genes: WP_006116615.1 or WP_063353568.1 or WP_089179393.1 or WP_089179402.1 or WP_089179531.1